# Teichoic acid biosynthesis - Marinomonas sp. THO17
KEGG pathway math00552
Organism: Marinomonas sp. THO17 (Prokaryotes > Bacteria > other Gammaproteobacteria > Marinomonas)
Genes are placed on KEGG's reference pathway by orthology. The organism may not use every step.
Only part of this genome's gene assignments is listed here.
Class: Metabolism > Glycan biosynthesis and metabolism

[Reactions]
di-trans,poly-cis-Undecaprenyl diphosphate => di-trans,poly-cis-Undecaprenyl phosphate. di-trans,poly-cis-Undecaprenyl diphosphate + H2O <=> di-trans,poly-cis-Undecaprenyl phosphate + Orthophosphate (R05627, EC 3.6.1.27). Catalysed by undecaprenyl-diphosphatase: THO17_31790.
